One subsystem of AGORA2 Staphylococcus aureus subsp aureus MRSA177, a genome-scale metabolic model of Staphylococcus aureus subsp aureus MRSA177, version 2.01: 33 reactions and 26 genes.

- 2-methylbutanoyl-CoA(4-) + dihydrolipoamide <-> S-(2-Methylbutanoyl)-dihydrolipoamide + Coenzyme A in the cytosol. (S)-2-methylbutanoyl-CoA:enzyme N6-(dihydrolipoyl)lysine S-(2-methylbutanoyl)transferase (EC 2.3.1.168), encoded by HMPREF9529_RS06870.
- dihydrolipoamide + Isovaleryl-CoA <-> S-(2-Methylbutanoyl)-dihydrolipoamide + Coenzyme A in the cytosol. 3-methylbutanoyl-CoA:enzyme N6-(dihydrolipoyl)lysine (EC 2.3.1.168), encoded by HMPREF9529_RS06870.
- 2-Methyl-1-hydroxybutyl-TPP + lipoamide <-> S-(2-Methylbutanoyl)-dihydrolipoamide + Thiamine diphosphate in the cytosol. LPAMMBT2 (EC 1.2.4.4), encoded by HMPREF9529_RS06865 and HMPREF9529_RS06860.
- 3-methyl-2-oxobutanoate + proton + Thiamine diphosphate -> 2-Methyl-1-hydroxypropyl-TPP + Carbon dioxide in the cytosol. Branched-chain alpha-keto acid dehydrogenase, E1 component, beta subunit (EC 1.2.4.4), encoded by HMPREF9529_RS06860 and HMPREF9529_RS06865.
- 2-Methyl-1-hydroxypropyl-TPP + lipoamide <-> S-(2-Methylpropanoyl)-dihydrolipoamide + Thiamine diphosphate in the cytosol. LPAMMPT (EC 1.2.4.4), encoded by HMPREF9529_RS06865 and HMPREF9529_RS06860.
- dihydrolipoamide + isobutyryl-CoA(4-) <-> S-(2-Methylpropanoyl)-dihydrolipoamide + Coenzyme A in the cytosol. 2-methylpropanoyl-coa[c]:enzyme N6-(dihydrolipoyl)lysine (EC 2.3.1.168), encoded by HMPREF9529_RS06870.
- 3-methyl-2-oxopentanoate + proton + Thiamine diphosphate -> 2-Methyl-1-hydroxybutyl-TPP + Carbon dioxide in the cytosol. 3 methyl 2 oxopentanoate decarboxylase (EC 1.2.4.4), encoded by HMPREF9529_RS06865 and HMPREF9529_RS06860.
- 4-methyl-2-oxopentanoate + proton + Thiamine diphosphate -> 3-Methyl-1-hydroxybutyl-TPP + Carbon dioxide in the cytosol. 4-methyl-2-oxopentanoate decarboxylase (EC 1.2.4.4), encoded by HMPREF9529_RS06865 and HMPREF9529_RS06860.
- 3-Methyl-1-hydroxybutyl-TPP + lipoamide <-> S-(3-Methylbutanoyl)-dihydrolipoamide + Thiamine diphosphate in the cytosol. LPAMMBT (EC 1.2.4.4), encoded by HMPREF9529_RS06865 and HMPREF9529_RS06860.
- 2-Oxobutanoate + Hydroxy ethyl Thiamin diphosphate <-> (S)-2-Aceto-2-hydroxybutanoate + Thiamine diphosphate in the cytosol. (S)-2-Aceto-2-hydroxybutanoate pyruvate-lyase (carboxylating) (EC 2.2.1.6), encoded by 754026.3.858_7.peg or 754026.3.859_6.peg.
- (S)-2-Aceto-2-hydroxybutanoate <-> (R)-3-Hydroxy-3-methyl-2-oxopentanoate in the cytosol. (S)-2-Aceto-2-hydroxybutanoate isomerase (EC 1.1.1.86, 5.4.99.3), encoded by HMPREF9529_RS08470.
- (R)-2,3-Dihydroxy-3-methylpentanoate + Nicotinamide adenine dinucleotide phosphate <-> (R)-3-Hydroxy-3-methyl-2-oxopentanoate + proton + Nicotinamide adenine dinucleotide phosphate - reduced in the cytosol. (R)-2,3-Dihydroxy-3-methylpentanoate:NADP+ oxidoreductase (EC 1.1.1.86), encoded by HMPREF9529_RS08470.
- (S)-2-Aceto-2-hydroxybutanoate + proton + Nicotinamide adenine dinucleotide phosphate - reduced <-> (R)-2,3-Dihydroxy-3-methylpentanoate + Nicotinamide adenine dinucleotide phosphate in the cytosol. ketol-acid reductoisomerase (2-Acetolactate) (EC 1.1.1.86), encoded by 754026.3.857.peg.
- (R)-2,3-Dihydroxy-3-methylpentanoate -> 3-methyl-2-oxopentanoate + Water in the cytosol. Dihydroxy-acid dehydratase (2,3-dihydroxy-3-methylpentanoate) (EC 4.2.1.9), encoded by 754026.3.860.peg.
- 2-Oxoglutarate + L-isoleucine <-> 3-methyl-2-oxopentanoate + L-glutamate in the cytosol. Isoleucine Transaminase (EC 2.6.1.42), encoded by 754026.3.2400_18.peg.
- 2-Oxoglutarate + L-leucine <-> 4-methyl-2-oxopentanoate + L-glutamate in the cytosol. Leucine Transaminase (EC 2.6.1.42, 2.6.1.6, 2.6.1.67), encoded by 754026.3.2400_18.peg.
- 2-Oxoglutarate + L-valine <-> 3-methyl-2-oxobutanoate + L-glutamate in the cytosol. Valine Transaminase (EC 2.6.1.42, 2.6.1.6), encoded by 754026.3.2400_18.peg.
- 3-Carboxy-3-hydroxy-4-methylpentanoate + Coenzyme A + proton <-> 3-methyl-2-oxobutanoate + Acetyl-CoA + Water in the cytosol. 3-methyl-2-oxobutanoate synthase (EC 2.3.3.13, 4.1.3.12), encoded by 754026.3.856.peg.
- proton + Pyruvate + Thiamine diphosphate -> Carbon dioxide + Hydroxy ethyl Thiamin diphosphate in the cytosol. pyruvatethiamin diphosphate acetaldehydetransferase (EC 2.2.1.6), encoded by HMPREF9529_RS14765 or (HMPREF9529_RS08480 and HMPREF9529_RS08475) or HMPREF9529_RS09720 or (HMPREF9529_RS10690 and HMPREF9529_RS10685).
- (S)-2-Acetolactate + Thiamine diphosphate <-> Hydroxy ethyl Thiamin diphosphate + Pyruvate in the cytosol. 2-Acetolactate pyruvate-lyase (carboxylating) (EC 2.2.1.6), encoded by 754026.3.858_7.peg or 754026.3.859_6.peg.
- S-Acetyldihydrolipoamide + Thiamine diphosphate -> Hydroxy ethyl Thiamin diphosphate + lipoamide in the cytosol. Lipoamide synthase (EC 1.2.4.1), encoded by HMPREF9529_RS10690 and HMPREF9529_RS10685.
- 2 2-methylbutanoyl-CoA(4-) + O2 -> 2 2-methylcrotonoyl-CoA(4-) + 2 Water in the cytosol. (S)-2-methylbutanoyl-CoA:oxygen 2,3-oxidoreductase (EC 1.3.8.1), encoded by HMPREF9529_RS09345 or HMPREF9529_RS14700.
- (R)-2,3-Dihydroxy-3-methylbutanoate -> 3-methyl-2-oxobutanoate + Water in the cytosol. dihydroxy-acid dehydratase (2,3-dihydroxy-3-methylbutanoate) (EC 4.2.1.9), encoded by 754026.3.860.peg.
- 3-hydroxy-2-methylpropanoate + Nicotinamide adenine dinucleotide -> 2-methyl-3-oxopropanoate + proton + Nicotinamide adenine dinucleotide - reduced in the cytosol. 3 hydroxyisobutyrate dehydrogenase (EC 1.1.1.31), encoded by HMPREF9529_RS14955 or HMPREF9529_RS09045.
- D-erythro-3-Methylmalate + Nicotinamide adenine dinucleotide -> 2-Oxobutanoate + Carbon dioxide + Nicotinamide adenine dinucleotide - reduced in the cytosol. (2R,3S)-3-methylmalate:NAD+ oxidoreductase, encoded by 754026.3.855.peg.
- 3-Carboxy-2-hydroxy-4-methylpentanoate + Nicotinamide adenine dinucleotide <-> 3-Carboxy-4-methyl-2-oxopentanoate + proton + Nicotinamide adenine dinucleotide - reduced in the cytosol. 3-isopropylmalate dehydrogenase (EC 1.1.1.85), encoded by 754026.3.855.peg.
- 3-Carboxy-4-methyl-2-oxopentanoate + proton -> 4-methyl-2-oxopentanoate + Carbon dioxide in the cytosol. 2-Oxo-4-methyl-3-carboxypentanoate decarboxylation (EC 1.1.1.85), no gene assigned.
- 3-Carboxy-2-hydroxy-4-methylpentanoate <-> 2-Isopropylmaleate + Water in the cytosol. 3-isopropylmalate dehydratase (EC 4.2.1.33), encoded by 754026.3.853_16.peg or 754026.3.854_15.peg.
- 2-Isopropylmaleate + Water <-> 3-Carboxy-3-hydroxy-4-methylpentanoate in the cytosol. 2-isopropylmalate hydratase (EC 4.2.1.33), encoded by 754026.3.853_16.peg or 754026.3.854_15.peg.
- (R)-2,3-Dihydroxy-3-methylbutanoate + Nicotinamide adenine dinucleotide phosphate <-> (S)-2-Acetolactate + proton + Nicotinamide adenine dinucleotide phosphate - reduced in the cytosol. ketol-acid reductoisomerase (2,3-dihydroxy-3-methylbutanoate) (EC 1.1.1.86), encoded by 754026.3.857.peg.
- (S)-2-Acetolactate <-> 2-Oxo-3-hydroxyisovalerate in the cytosol. (S)-2-Acetolactate isomerase (EC 5.4.99.3, 1.1.1.86), encoded by 754026.3.857.peg.
- (R)-2,3-Dihydroxy-3-methylbutanoate + Nicotinamide adenine dinucleotide phosphate <-> 2-Oxo-3-hydroxyisovalerate + proton + Nicotinamide adenine dinucleotide phosphate - reduced in the cytosol. ketol-acid reductoisomerase (2,3-dihydroxy-3-methylbutanoate) (EC 1.1.1.86), encoded by 754026.3.857.peg.
- 2-methylacetoacetyl-CoA(4-) + Coenzyme A -> Acetyl-CoA + Propanoyl-CoA in the cytosol. 2-Methylacetyl-CoA thiolase (EC 2.3.1.16), encoded by HMPREF9529_RS14950 or HMPREF9529_RS11965 or HMPREF9529_RS16210.

Subsystem: Valine, leucine, and isoleucine metabolism